One subsystem of AGORA2 Anaerostipes caccae DSM 14662, a genome-scale metabolic model of Anaerostipes caccae DSM 14662, version 2.01: 19 reactions and 15 genes.

1. L-aspartate oxidase, EC 1.4.3.16
   L-aspartate + H2O + O2 → Hydrogen peroxide + Ammonium + Oxaloacetate  (cytosol)
   Genes: 411490.6.peg.734

2. L-aspartate oxidase, EC 1.4.3.16
   L-aspartate + NAD+ → 2 H+ + Iminoaspartate + NADH  (cytosol)
   Genes: 411490.6.peg.734

3. quinolinate synthase, EC 4.1.99.-
   Dihydroxyacetone phosphate + Iminoaspartate → 2 H2O + phosphate + quinolinate(2-)  (cytosol)
   Genes: 411490.6.735.peg

4. Nicotinate-Nucleotide Diphosphorylase (Carboxylating), EC 2.4.2.19
   2 H+ + 5-Phospho-alpha-D-ribose 1-diphosphate + quinolinate(2-) → CO2 + Nicotinate D-ribonucleotide + Diphosphate  (cytosol)
   Genes: 411490.6.733.peg

5. Nicotinate-Nucleotide Adenylyltransferase, EC 2.7.7.1, 2.7.7.18
   ATP + H+ + Nicotinate D-ribonucleotide → Deamino-NAD+ + Diphosphate  (cytosol)
   Genes: 411490.6.1232.peg

6. NAD synthase (nh3), EC 6.3.1.5, 6.3.5.1
   ATP + Deamino-NAD+ + Ammonium → AMP + H+ + NAD+ + Diphosphate  (cytosol)
   Genes: 411490.6.207.peg

7. NAD Synthase (Glutamine-Hydrolysing), EC 6.3.5.1
   ATP + Deamino-NAD+ + L-glutamine + H2O → AMP + L-glutamate + H+ + NAD+ + Diphosphate  (cytosol)
   Genes: 411490.6.peg.207

8. Nicotinate-nucleotide dimethylbenzimidazole phosphoribosyltransferase, EC 2.4.2.21
   5,6-Dimethylbenzimidazole + Nicotinate D-ribonucleotide → N1-(5-Phospho-alpha-D-ribosyl)-5,6-dimethylbenzimidazole + H+ + Nicotinate  (cytosol)
   Genes: 411490.6.peg.1561

9. NAPRTase, EC 2.4.2.11
   H+ + Nicotinate + 5-Phospho-alpha-D-ribose 1-diphosphate → Nicotinate D-ribonucleotide + Diphosphate  (cytosol)
   Genes: 411490.6.peg.2897

10. Nicotinate D-Ribonucleotide Phosphohydrolase, EC 3.1.3.-, 3.1.3.5
   H2O + Nicotinate D-ribonucleotide → Nicotinate D-ribonucleoside + phosphate  (cytosol)
   Genes: 411490.6.peg.1222

11. nucleotide phosphatase, EC 2.4.2.1
   H+ + Nicotinate + alpha-D-Ribose 1-phosphate ⇌ Nicotinate D-ribonucleoside + phosphate  (cytosol)
   Genes: 411490.6.peg.1500

12. Nicotinamide-D-Ribonucleotide Amidohydrolase, EC 3.5.1.42
   H2O + NMN ⇌ Ammonium + Nicotinate D-ribonucleotide  (cytosol)
   Genes: 411490.6.peg.1233

13. L-aspartate oxidase, EC 1.4.3.16
   L-aspartate + O2 → Hydrogen peroxide + H+ + Iminoaspartate  (cytosol)
   Genes: 411490.6.734.peg

14. L-aspartate oxidase, EC 1.4.3.16
   L-aspartate + FMN → Reduced FMN + H+ + Iminoaspartate  (cytosol)
   Genes: 411490.6.peg.734

15. NAD Kinase, EC 2.7.1.23
   ATP + NAD+ → ADP + H+ + NADP+  (cytosol)
   Genes: 411490.6.peg.1700

16. NAD kinase (dTTP), EC 2.7.1.23
   dTTP + NAD+ → dTDP + H+ + NADP+  (cytosol)
   Genes: 411490.6.peg.1700

17. nicotinamide-nucleotide adenylyltransferase, EC 2.7.7.1, 2.7.7.18
   ATP + H+ + NMN → NAD+ + Diphosphate  (cytosol)
   Genes: 411490.6.peg.1232

18. Purine-Nucleoside Phosphorylase, EC 2.4.2.-, 2.4.2.1
   phosphate + N-Ribosylnicotinamide ⇌ H+ + Nicotinamide + alpha-D-Ribose 1-phosphate  (cytosol)
   Genes: 411490.6.peg.1500

19. nicotinamidase, EC 3.5.1.19
   H2O + Nicotinamide → Nicotinate + Ammonium  (cytosol)
   Genes: 411490.6.peg.86

Subsystem: NAD metabolism